One subsystem of Model Exported from COBRA Toolbox (emilpaulitz/PCM), a genome-scale metabolic model of Arabidopsis thaliana: 15 reactions and 8 genes.

1. 2-Formamido-5-phospo-ribosyl acetamide cyclo-ligase, EC 6.3.3.1
   Adenosine 5-triphosphate + 5-phosphoribosyl-N-formyl glycineamidine => Adenosine 5-diphosphate + Orthophosphate + H+, proton + 5-Aminoimidazole ribonucleotide  (chloroplast)
   Genes: KI387_032441
   Rhea 23032, 23033; KEGG R04208; MetaNetX MNXR108734

2. 2-methyl-4-amino-5-hydroxymethylpyrimidine-diphosphate:4-methyl-5-(2-phosphoethyl)-thiazole 2-methyl-4-aminopyridine-5-methenyltransferase, EC 2.5.1.3
   H+, proton + 4-Amino-5-hydroxymethyl-2-methylpyrimidine diphosphate + 4-Methyl-5-(2-phosphooxyethyl)thiazole => Diphosphate, Pyrophosphate + Thiamin monophosphate  (chloroplast)
   Genes: TH1 [At1g22940]
   Rhea 22328, 22329; KEGG R03223; MetaNetX MNXR188922
   Note: Imported from aragem model, gpr from Uniprot

3. 2-methyl-4-amino-5-hydroxymethylpyrimidine-diphosphate:2-(2-carboxy-4-methylthiazol-5-yl)ethyl phosphate 2-methyl-4-aminopyrimidine-5-methenyltransferase, EC 2.5.1.3
   4-Amino-5-hydroxymethyl-2-methylpyrimidine diphosphate + 2-(2-Carboxy-4-methylthiazol-5-yl)ethyl phosphate <=> CO2, carbon dioxide + Diphosphate, Pyrophosphate + H+, proton + Thiamin monophosphate  (chloroplast)
   Genes: TH1 [At1g22940]
   Rhea 47848, 47849; KEGG R10712; MetaNetX MNXR114031

4. ATP:4-amino-5-hydroxymethyl-2-methylpyrimidine 5-phosphotransferase, EC 2.7.1.49
   Adenosine 5-triphosphate + H+, proton + 4-Amino-5-hydroxymethyl-2-methylpyrimidine => Adenosine 5-diphosphate + 4-Amino-2-methyl-5-(phosphooxymethyl)pyrimidine  (chloroplast)
   Genes: TH1 [At1g22940]
   Rhea 23096, 23097; KEGG R03471; MetaNetX MNXR188235
   Note: Imported from aragem model, gpr from Uniprot

5. ATP:4-amino-2-methyl-5-phosphomethylpyrimidine phosphotransferase, EC 2.7.4.7
   Adenosine 5-triphosphate + 4-Amino-2-methyl-5-(phosphooxymethyl)pyrimidine => Adenosine 5-diphosphate + 2 H+, proton + 4-Amino-5-hydroxymethyl-2-methylpyrimidine diphosphate  (chloroplast)
   Genes: A0A0B2SKQ5
   Rhea 19893, 19894; KEGG R04509; MetaNetX MNXR103045
   Note: Imported from aragem model, gpr from Uniprot

6. 5-amino-1-(5-phospho-D-ribosyl)imidazole formate-lyase (decarboxylating, 4-amino-2-methyl-5-phosphomethylpyrimidine-forming), EC 4.1.99.17
   S-Adenosylmethionine + 5-Aminoimidazole ribonucleotide <=> Formate + L-Methionine + H+, proton + 5'-Deoxyadenosine + 4-Amino-2-methyl-5-(phosphooxymethyl)pyrimidine + CO  (chloroplast)
   Genes: THIC [At2g29630]
   Rhea 24840, 24841; KEGG R03472; MetaNetX MNXR108194

7. NAD+:glycine ADP-D-ribosyltransferase (dehydroalanine-producing), EC 2.4.2.60
   NAD+ + Glycine + H+, proton + [Protein]-L-cysteine => 3 H2O, water + ADP-5-ethyl-4-methylthiazole-2-carboxylate + Nicotinamide + [Protein]-dehydroalanine  (chloroplast)
   Genes: THI1 [At5g54770]
   KEGG R10685; MetaNetX MNXR139808

8. thiamin monophosphate phosphohydrolase, EC 3.1.3.1, 3.1.3.100, 3.1.3.2
   H2O, water + Thiamin monophosphate => Orthophosphate + Thiamine  (chloroplast)
   Rhea 47948, 47949; KEGG R02135; MetaNetX MNXR104823
   Note: Imported from aragem model, gpr from Uniprot

9. ATP:thiamine diphosphotransferase, EC 2.7.6.2
   Adenosine 5-triphosphate + Thiamine => Adenosine 5-monophosphate + ThPP, Thiamine pyrophosphate + H+, proton  (chloroplast)
   Genes: GRMZM2G031461_T01.CDS
   Rhea 11576, 11577; KEGG R00619; MetaNetX MNXR104886
   Note: Evidence and GPR from Uniprot or BRENDA

10. R10711
   H2O, water + ADP-5-ethyl-4-methylthiazole-2-carboxylate <=> Adenosine 5-monophosphate + 2 H+, proton + 2-(2-Carboxy-4-methylthiazol-5-yl)ethyl phosphate  (chloroplast)
   Genes: THI1 [At5g54770]
   KEGG R10711; MetaNetX MNXR139812

11. unknown reaction; added to make thiamine phostphate biosynthesis possible
   H+, proton + Hydrosulfide + [Protein]-dehydroalanine => [Protein]-L-cysteine  (chloroplast)

12. thiamin diphosphate phosphohydrolase, EC 3.6.1.15
   H2O, water + ThPP, Thiamine pyrophosphate <=> Orthophosphate + H+, proton + Thiamin monophosphate  (chloroplast)
   Genes: unknown gene
   Rhea 27998, 27999; KEGG R00615; MetaNetX MNXR104756
   Note: Enzyme unknown. Rxn required for thiamine metabolism

13. ATP:thiamin-phosphate phosphotransferase, EC 2.7.4.16
   Adenosine 5-triphosphate + Thiamin monophosphate => Adenosine 5-diphosphate + ThPP, Thiamine pyrophosphate  (chloroplast)
   Genes: unknown gene
   Rhea 15913, 15914; KEGG R00617; MetaNetX MNXR104907
   Note: Evidence and GPR from Uniprot or BRENDA

14. thiamin hydrolase, EC 3.5.99.2
   H2O, water + Thiamine => H+, proton + 4-Amino-5-hydroxymethyl-2-methylpyrimidine + 5-(2-Hydroxyethyl)-4-methylthiazole  (chloroplast)
   Genes: unknown gene
   Rhea 17509, 17510; KEGG R02133; MetaNetX MNXR104901
   Note: Evidence and GPR from Uniprot or BRENDA

15. ATP:4-methyl-5-(2-hydroxyethyl)thiazole 2-phosphotransferase, EC 2.7.1.50
   Adenosine 5-triphosphate + 5-(2-Hydroxyethyl)-4-methylthiazole => Adenosine 5-diphosphate + H+, proton + 4-Methyl-5-(2-phosphooxyethyl)thiazole  (chloroplast)
   Genes: GRMZM2G018375_T01.CDS or GRMZM2G018375_T02.CDS
   Rhea 24212, 24213; KEGG R04448; MetaNetX MNXR100611
   Note: Evidence and GPR from Uniprot or BRENDA

Subsystem: Thiamine metabolism